KBase model GCF_001499615.1: genome-scale metabolic model of Acetobacter senegalensis

The model has 1231 reactions, 1119 metabolites and 771 genes. Metabolites by compartment: cytosol 1018, extracellular space 101.
The model file names no subsystems; reactions are grouped by the subsystem or pathway that their identifiers have in BiGG, VMH, KEGG or MetaCyc, so a group may be only a fragment of its pathway.

Subsystems (reactions, genes):
- Reactions with no subsystem: 237, 188
- Exchange and demand reactions: 104, 0
- Glycerophospholipid metabolism: 97, 16
- Transport: 68, 56
- Purine metabolism: 52, 43
- Pyrimidine metabolism: 36, 32
- Porphyrin and chlorophyll metabolism: 36, 27
- Fatty acid biosynthesis: 36, 17
- Cysteine and methionine metabolism: 24, 21
- Transport, Inner Membrane: 23, 23
- Arginine and proline metabolism: 20, 18
- Glycine, serine and threonine metabolism: 20, 27
- Glycolysis / Gluconeogenesis: 19, 29
- Phenylalanine, tyrosine and tryptophan biosynthesis: 19, 18
- Lipopolysaccharide biosynthesis: 18, 10
- Folate biosynthesis: 15, 11
- Pentose phosphate pathway: 14, 14
- Inorganic Ion Transport and Metabolism: 13, 15
- Oxidative Phosphorylation: 13, 28
- Alanine, aspartate and glutamate metabolism: 13, 25
- Fatty acid elongation: 12, 3
- Histidine metabolism: 12, 15
- Terpenoid backbone biosynthesis: 12, 6
- Nicotinate and nicotinamide metabolism: 12, 9
- Ubiquinone and other terpenoid-quinone biosynthesis: 12, 12
- Pantothenate and CoA biosynthesis: 11, 10
- Pyruvate metabolism: 10, 13
- Citrate cycle (TCA cycle): 10, 8
- Amino sugar and nucleotide sugar metabolism: 10, 10
- Lipopolysaccharide Biosynthesis / Recycling: 10, 0
- Glyoxylate and dicarboxylate metabolism: 9, 14
- Riboflavin metabolism: 9, 5
- Propanoate metabolism: 9, 8
- Tyrosine metabolism: 9, 7
- Starch and sucrose metabolism: 8, 6
- Vitamin B6 metabolism: 8, 6
- Valine, leucine and isoleucine degradation: 8, 5
- Valine, leucine and isoleucine biosynthesis: 8, 6
- Lysine biosynthesis: 8, 5
- Peptidoglycan biosynthesis: 7, 4
- Glutathione metabolism: 6, 11
- Thiamine metabolism: 6, 5
- One carbon pool by folate: 6, 3
- Cofactor and Prosthetic Group Biosynthesis: 5, 7
- Streptomycin biosynthesis: 5, 6
- beta-Alanine metabolism: 5, 8
- Nitrogen metabolism: 5, 4
- Phenylalanine metabolism: 5, 5
- Fatty Acid Degradation: 4, 3
- Sulfur metabolism: 4, 3
- Pentose and glucuronate interconversions: 4, 5
- Carotenoid biosynthesis: 3, 3
- Tryptophan metabolism: 3, 2
- Taurine and hypotaurine metabolism: 3, 3
- Carbon fixation in photosynthetic organisms: 3, 4
- Lysine degradation: 3, 5
- Citric Acid Cycle: 3, 5
- D-Glutamine and D-glutamate metabolism: 3, 3
- Biotin metabolism: 3, 5
- Transport, extracellular: 3, 2
- Glycerolipid metabolism: 3, 8
- Cysteine Metabolism: 2, 4
- glycerol-3-phosphate to cytochrome bo oxidase electron transfer: 2, 1
- Inositol phosphate metabolism: 2, 2
- Methane metabolism: 2, 2
- superpathway of chorismate metabolism: 2, 1
- Galactose metabolism: 2, 3
- Lipid A-core biosynthesis (E. coli K-12): 2, 2
- Benzoate degradation: 2, 1
- Fructose and mannose metabolism: 2, 3
- adenosylcobalamin biosynthesis II (aerobic): 2, 1
- D-Alanine metabolism: 2, 1
- aerobic respiration I (cytochrome c): 2, 6
- long-chain fatty acid activation: 2, 1
- Valine, leucine, and isoleucine metabolism: 2, 1
- Alternate Carbon Metabolism: 2, 2
- Biosynthesis of siderophore group nonribosomal peptides: 1, 1
- superpathway of (Kdo)2-lipid A biosynthesis: 1, 1
- (aminomethyl)phosphonate degradation: 1, 1
- Transport, Vacuolar: 1, 0
- Purine and Pyrimidine Biosynthesis: 1, 1
- Cyanoamino acid metabolism: 1, 4
- Vitamin B12 metabolism: 1, 1
- glycerol degradation I: 1, 1
- superpathway of phospholipid biosynthesis I (bacteria): 1, 1
- Peptidoglycan Metabolism: 1, 1
- Transport, periplasmatic: 1, 1
- 1,3-propanediol biosynthesis (engineered): 1, 1
- superoxide radicals degradation: 1, 2
- choline-O-sulfate degradation: 1, 1
- TCA cycle VII (acetate-producers): 1, 1
- Oxidoreduction of electron transfer metabolites: 1, 20
- rubber biosynthesis: 1, 1
- Alanine and Aspartate Metabolism: 1, 3
- heterolactic fermentation: 1, 1
- ATP biosynthesis: 1, 6
- Butanoate metabolism: 1, 1
- superpathway of methylglyoxal degradation: 1, 1
- acetoin degradation: 1, 3
- enterobacterial common antigen biosynthesis: 1, 1
- pyruvate to cytochrome bo oxidase electron transfer: 1, 1
- Carbon fixation pathways in prokaryotes: 1, 4
- superpathway of cytosolic glycolysis (plants), pyruvate dehydrogenase and TCA cycle: 1, 3
- trehalose biosynthesis I: 1, 1
- Nucleotide Metabolism: 1, 1
- arsenic detoxification (mammals): 1, 1
- Aminobenzoate degradation: 1, 2
- superpathway of histidine, purine, and pyrimidine biosynthesis: 1, 1
- Transport, Outer Membrane Porin: 1, 3
- Respiration: 1, 1
- pyruvate fermentation to ethanol II: 1, 1
- pentose phosphate pathway (oxidative branch) I: 1, 1
- Fatty acid activation: 1, 1
- Lipids: 1, 0
- Toluene degradation: 1, 0
- L-leucine degradation I: 1, 0
- Threonine and Lysine Metabolism: 1, 0
- Teichoic acid biosynthesis: 1, 0
- L-lysine biosynthesis I: 1, 0
- Fatty acid synthesis: 1, 0
- L-isoleucine degradation I: 1, 0

Biomass reaction GramNegativeBiomass auto biomass: 35.5403 H2O + 40.1102 ATP + 0.00309647 NAD + 0.00309647 NADP + 0.00309647 CoA + 0.00309647 FAD + 0.00309647 Pyridoxal phosphate + 0.00309647 S-Adenosyl-L-methionine + 0.219088 L-Glutamate + 0.00309647 Heme + 0.00309647 Mn2+ + 0.50987 Glycine + 0.00309647 Zn2+ + 0.427934 L-Alanine + 0.135407 GTP + 0.285438 L-Lysine + 0.200831 L-Aspartate + 0.00309647 GSH + 0.00309647 Sulfate + 0.246697 L-Arginine + 0.0841036 CTP + 0.219088 L-Glutamine + 0.179456 L-Serine + 0.00309647 TPP + 0.00309647 Cu2+ + 0.127801 L-Methionine + 0.0908319 UTP + 0.00309647 Ca2+ + 0.0472019 L-Tryptophan + 0.154519 L-Phenylalanine + 0.120677 L-Tyrosine + 0.0761465 L-Cysteine + 0.00309647 Tetrahydrofolate + 0.00309647 Cl- + 0.375389 L-Leucine + 0.0142255 dATP + 0.00309647 Putrescine + 0.0792636 L-Histidine + 0.184355 L-Proline + 0.200831 L-Asparagine + 0.00309647 Co2+ + 0.352233 L-Valine + 0.211073 L-Threonine + 0.00309647 Calomide + 0.00309647 10-Formyltetrahydrofolate + 0.00309647 K+ + 0.00309647 Riboflavin + 0.017814 dGTP + 0.00309647 Mg + 0.00309647 Spermidine + 0.241799 L-Isoleucine + 0.00309647 5-Methyltetrahydrofolate + 0.017814 dCTP + 0.0142255 TTP + 0.00309647 Siroheme + 0.0250106 Bactoprenyl diphosphate + 0.00309647 Fe2+ + 0.00309647 fe3 + 0.00309647 ACP + 0.00309647 2-Demethylmenaquinone 8 + 0.0250106 core oligosaccharide lipid A + 0.00309647 Menaquinone 8 + 0.010648 phosphatidylethanolamine dioctadecanoyl + 0.010648 Phosphatidylglycerol dioctadecanoyl + 0.00309647 Ubiquinone-8 + 0.0250106 Peptidoglycan polymer (n subunits) + 0.010648 Diisoheptadecanoylphosphatidylethanolamine + 0.010648 Dianteisoheptadecanoylphosphatidylethanolamine + 0.010648 Diisoheptadecanoylphosphatidylglycerol + 0.010648 Dianteisoheptadecanoylphosphatidylglycerol + 0.010648 Stearoylcardiolipin (B. subtilis) + 0.010648 Isoheptadecanoylcardiolipin (B. subtilis) + 0.010648 Anteisoheptadecanoylcardiolipin (B. subtilis) + Protein biosynthesis + DNA replication + RNA transcription => 40 ADP + 39.9969 Phosphate + 0.484597 PPi + 40 H+ + 0.00309647 Dimethylbenzimidazole + 0.00309647 Cobinamide + Biomass + 0.00309647 apo-ACP + 0.0250106 Peptidoglycan polymer (n-1 subunits)